Squalene and cholesterol synthesis in Bacillus cereus VD048
Subsystem of AGORA2 Bacillus cereus VD048, a genome-scale metabolic model of Bacillus cereus VD048, version 2.01. It holds 4 reactions and 8 genes.

1. Diphosphomevalonate Decarboxylase, Cytosol
   (R)-5-Diphosphomevalonate + ATP => ADP + CO2 + Isopentenyl diphosphate + phosphate  (cytosol)
   Genes: WP_002011155.1
   MetaNetX MNXR68753

2. Isopentenyl-Diphosphate D-Isomerase, EC 5.3.3.2
   Isopentenyl diphosphate <=> Dimethylallyl diphosphate  (cytosol)
   Genes: IIG_RS16475
   Rhea 23287; KEGG R01123; MetaNetX MNXR100796

3. (2E,6E)-farnesyl-diphosphate diphosphate-lyase(alpha-farnesene-forming)
   Farnesyl diphosphate <=> alpha-Farnesene + Diphosphate  (cytosol)
   Genes: WP_002011824.1 or IIG_RS16390 or IIG_RS09950 or WP_002013434.1

4. Mevalonate Kinase (ATP) Cytosol
   ATP + (R)-mevalonate => (R)-5-phosphonatomevalonate(3-) + ADP + H+  (cytosol)
   Genes: IIG_RS20185 or WP_002166348.1
   MetaNetX MNXR3507

Genes: WP_002011155.1, WP_002011824.1, IIG_RS16390, IIG_RS09950, WP_002013434.1, IIG_RS16475, IIG_RS20185, WP_002166348.1